Vitamin B12 metabolism in Latilactobacillus curvatus
Subsystem of Latilactobacillus_curvatus_ELA214062_testmultiplegenomes (TheMEMOLab/SalmonMicrobialGenomeAtlas_SMGA), a genome-scale metabolic model of Latilactobacillus curvatus. It holds 7 reactions and 1 gene.

1. Cobinamide adenyltransferase, EC 2.5.1.17
   ATP + Cobinamide + H+ ⇌ Adenosyl cobinamide + triphosphate(5-)  (cytosol)
   Genes: Latilactobacillus_curvatus_ELA214062__testmultiplegenomes.RAST.CDS.1355

2. Adenosyl cobinamide kinase, EC 2.7.1.156
   Adenosyl cobinamide + ATP → Adenosyl cobinamide phosphate + ADP + H+  (cytosol)

3. Adenosyl cobinamide phosphate guanyltransferase, EC 2.7.7.62
   Adenosyl cobinamide phosphate + GTP + H+ → Adenosine-GDP-cobinamide + Diphosphate  (cytosol)

4. Adenosylcobalamin 5-phosphate synthase, EC 2.7.8.26
   Adenosine-GDP-cobinamide + N1-(alpha-D-ribosyl)-5,6-dimethylbenzimidazole → Adenosylcobalamin + GMP + H+  (cytosol)

5. cob(I)alamin adenosyltransferase, EC 2.5.1.17
   ATP + Cob(I)alamin + H+ ⇌ Adenosylcobalamin + triphosphate(5-)  (cytosol)
   Genes: Latilactobacillus_curvatus_ELA214062__testmultiplegenomes.RAST.CDS.1355

6. cob(I)yrinic acid a,c-diamide adenosyltransferase, EC 2.5.1.17
   ATP + Cob(I)yrinate a,c diamide + H+ → Adenosyl cobyrinate diamide + triphosphate(5-)  (cytosol)
   Genes: Latilactobacillus_curvatus_ELA214062__testmultiplegenomes.RAST.CDS.1355

7. alpha-ribazole 5-phosphate phosphatase, EC 3.1.3.73
   N1-(5-Phospho-alpha-D-ribosyl)-5,6-dimethylbenzimidazole + H2O → phosphate + N1-(alpha-D-ribosyl)-5,6-dimethylbenzimidazole  (cytosol)